AGORA2 Escherichia coli 99 1781: Reactions with no subsystem
Organism: Escherichia coli 99 1781
39 reactions and 21 genes.

reaction | equation | compartment | EC | gene rule | PMID
ATPS4pp: ATP synthase (four protons for one ATP), periplasmatic | ADP [cytosol] + 4 H+ [periplasm] + phosphate [cytosol] => ATP [cytosol] + H2O [cytosol] + 3 H+ [cytosol] | several | - | - | -
CYTBDpp: cytochrome oxidase bd (ubiquinol-8: 2 protons), periplasmatic | 2 H+ [cytosol] + 0.5 O2 [cytosol] + Ubiquinol-8 [cytosol] => H2O [cytosol] + 2 H+ [periplasm] + Ubiquinone-8 [cytosol] | several | - | - | -
FDH2pp: formate dehydrogenase (quinone-8: 2 protons), periplasmatic | Formate [cytosol] + 3 H+ [cytosol] + Ubiquinone-8 [cytosol] => CO2 [cytosol] + 2 H+ [periplasm] + Ubiquinol-8 [cytosol] | several | - | - | -
FDMO: FMNH2-dependent monooxygenase | Reduced FMN + Isethionic acid + O2 => FMN + glycolaldehyde + H2O + H+ + Sulfite | cytosol | 1.14.14.5 | BC65_RS18175 or WP_000055981.1 | -
FDMO2: FMNH2-dependent monooxygenase (methanesulfonate) | Reduced FMN + methanesulfonate + O2 => formaldehyde + FMN + H2O + H+ + Sulfite | cytosol | 1.14.14.34, 1.14.14.5, 1.14.14. | BC65_RS18175 or WP_000055981.1 | -
FDMO3: FMNH2-dependent monooxygenase (ethanesulfonate) | ethanesulfonate + Reduced FMN + O2 => Acetaldehyde + FMN + H2O + H+ + Sulfite | cytosol | - | BC65_RS18175 or WP_000055981.1 | -
FDMO4: FMNH2-dependent monooxygenase (butanesulfonate) | butanesulfonate + Reduced FMN + O2 => Butanal + FMN + H2O + H+ + Sulfite | cytosol | 1.14.14.5 | BC65_RS18175 or WP_000055981.1 | -
FDMO5: FMN-dependent monooxygenase (hexanesulfonate) | Reduced FMN + hexanesulfonate + O2 => FMN + H2O + H+ + hexanal + Sulfite | cytosol | - | WP_000055981.1 or BC65_RS18175 | -
FDMO6: FMNH2-dependent monooxygenase (sulfoacetate) | Reduced FMN + O2 + sulfoacetate => FMN + glyoxylate + H2O + H+ + Sulfite | cytosol | - | WP_000055981.1 or BC65_RS18175 | -
FE2DH: Fe2 NAD oxidoreductase | 2 Fe2+ + H+ + NAD+ <=> 2 Fe3+ + NADH | cytosol | - | BC65_RS18825 | -
bio1 | 0.0030965 10-Formyltetrahydrofolate + 0.0030965 2-Demethylmenaquinone 8 + 0.0030965 5-Methyltetrahydrofolate + 0.0030965 acyl carrier protein + 0.025011 Peptidoglycan polymer (n subunits) + 0.0030965 Adenosylcobalamin + 0.42793 L-alanine + 0.0030965 S-Adenosyl-L-methionine + 0.2467 L-arginine + 0.20083 L-asparagine + 0.20083 L-aspartate + 40.1102 ATP + 0.0030965 calcium(2+) + 0.0030965 Chloride + 0.010648 cardiolipin (tetraoctadecanoyl, n-C18:0) + 0.010648 cardiolipin (14-methyl-hexadecanoyl, anteiso-C17) + 0.010648 cardiolipin (15-methyl-hexadecanoyl, iso-C17) + 0.0030965 CoA + 0.0030965 Co2+ + 0.025011 core oligosaccharide lipid A + 0.084104 CTP + 0.0030965 Cu2+ + 0.076147 L-cysteine + 0.015957 dATP + 0.016085 dCTP + 0.016085 dGTP + DNA replication + 0.02504 dTDP-L-rhamnose + 0.015957 dTTP + 0.0030965 FAD + 0.0030965 Fe2+ + 0.0030965 Fe3+ + 0.21909 L-glutamine + 0.21909 L-glutamate + 0.50987 Glycine + 0.0030965 Reduced glutathione + 0.13541 GTP + 35.5403 H2O + 0.079264 L-histidine + 0.2418 L-isoleucine + 0.0030965 potassium + 0.02504 KDO(2)-lipid IV(A) with laurate + 0.37539 L-leucine + 0.28544 L-lysine + 0.1278 L-methionine + 0.0030965 magnesium + 0.0030965 Mn2+ + 0.0030965 Menaquinone 8 + 0.0030965 NAD+ + 0.0030965 NADP+ + 0.010648 phosphatidylethanolamine (dioctadecanoyl, n-C18:0) + 0.010648 Phosphatidylethanolamine (14-methyl-hexadecanoyl, anteiso-C17) + 0.010648 Phosphatidylethanolamine (15-methyl-hexadecanoyl, iso-C17) + 0.010648 Phosphatidylglycerol (dioctadecanoyl, n-C18:0) + 0.010648 Phosphatidylglycerol (14-methyl-hexadecanoyl, anteiso-C17) + 0.010648 Phosphatidylglycerol (15-methyl-hexadecanoyl, iso-C17) + 0.15452 L-phenylalanine + 0.0030965 Protoheme + 0.18435 L-proline + Protein biosynthesis + 0.0030965 Putrescine + 0.0030965 Pyridoxal 5-phosphate + 0.0030965 Ubiquinone-8 + 0.0030965 Riboflavin + RNA transcription + 0.17946 L-serine + 0.0030965 Siroheme + 0.0030965 sulfate + 0.0030965 Spermidine + 0.0030965 5,6,7,8-Tetrahydrofolate + 0.0030965 Thiamine diphosphate + 0.21107 L-threonine + 0.047202 L-tryptophan + 0.12068 L-tyrosine + 0.025011 Undecaprenyl diphosphate + 0.090832 UTP + 0.35223 L-valine + 0.0030965 Zinc => 0.025011 Peptidoglycan polymer (n-1 subunits) + 40 ADP + 0.0030965 apoprotein + Produced biomass + 0.0030965 Cobinamide + 0.0030965 5,6-Dimethylbenzimidazole + 40 H+ + 39.9969 phosphate + 0.4846 Diphosphate | cytosol | - | - | -
FLVRx: flavin reductase (NAD) | H+ + NADH + Riboflavin => NAD+ + Reduced riboflavin | cytosol | 1.5.1.36, 1.5.1.41 | BC65_RS20250 | -
FRDO: frdo | Reduced ferredoxin + NADP+ => Oxidized ferredoxin + H+ + NADPH | cytosol | 1.18.1.2 | WP_001287046.1 or BC65_RS01760 or WP_000796310.1 | -
HYD4: hydrogen:ferredoxin oxidoreductase | Reduced ferredoxin => Oxidized ferredoxin + Hydrogen | cytosol | 1.12.7.2 | - | -
HYD1pp: hydrogenase (ubiquinone-8: 2 protons), periplasmatic | Hydrogen [cytosol] + 2 H+ [cytosol] + Ubiquinone-8 [cytosol] => 2 H+ [periplasm] + Ubiquinol-8 [cytosol] | several | - | - | -
HYD2pp: Hydrogenase (menaquinone8: 2 protons), periplasmatic | Hydrogen [cytosol] + 2 H+ [cytosol] + Menaquinone 8 [cytosol] => 2 H+ [periplasm] + Menaquinol 8 [cytosol] | several | - | - | -
CYOmqpp: Cytochrome oxidase, proton pump (Menaquinol), periplasmatic | 4 H+ [cytosol] + Menaquinol 8 [cytosol] + 0.5 O2 [cytosol] => H2O [cytosol] + 4 H+ [periplasm] + Menaquinone 8 [cytosol] | several | - | - | -
NADH10: NADH dehydrogenase (menaquinone-8 & 0 protons) | H+ + Menaquinone 8 + NADH => Menaquinol 8 + NAD+ | cytosol | 1.6.5.3 | BC65_RS16845 or WP_001301763.1 | -
CYTBD2pp: cytochrome oxidase bd (menaquinol-8: 2 protons), periplasmatic | 2 H+ [cytosol] + Menaquinol 8 [cytosol] + 0.5 O2 [cytosol] => H2O [cytosol] + 2 H+ [periplasm] + Menaquinone 8 [cytosol] | several | - | - | -
DMSOR1: Dimethyl sulfoxide reductase (Menaquinol 8) | Dimethyl sulfoxide + Menaquinol 8 => Dimethyl sulfide + H2O + Menaquinone 8 | cytosol | 1.8.5.3 | (BC65_RS18360 or BC65_RS08510) and (BC65_RS08500 or BC65_RS18370) and (BC65_RS18365 or BC65_RS08505) | -
DMSORmqpp: Dimethyl sulfoxide reductase (Menaquinol), periplasmatic | Dimethyl sulfoxide [periplasm] + Menaquinol 8 [cytosol] => Dimethyl sulfide [periplasm] + H2O [periplasm] + Menaquinone 8 [cytosol] | several | - | - | -
NO2rPmqpp: Ammonia-forming cytochrome c nitrite reductase, periplasmic (Menaquinol), periplasmatic | 2 H+ [periplasm] + 3 Menaquinol 8 [cytosol] + Nitrite [periplasm] => 2 H2O [periplasm] + 3 Menaquinone 8 [cytosol] + Ammonium [periplasm] | several | - | - | -
NO3R2pp: Nitrate reductase (Menaquinol-8), periplasmatic | 2 H+ [cytosol] + Menaquinol 8 [cytosol] + Nitrate [cytosol] => H2O [cytosol] + 2 H+ [periplasm] + Menaquinone 8 [cytosol] + Nitrite [cytosol] | several | - | - | -
NTRIR5: Cytochrome c nitrite reductase | 6 Ferricytochrome c + 2 H2O + Ammonium <=> 6 Ferrocytochrome C + 8 H+ + Nitrite | cytosol | 1.7.2.2 | BC65_RS00995 | -
NO3rPmqpp: Respiratory nitrate reductase, periplasmic (Menaquinol), periplasmatic | Menaquinol 8 [cytosol] + Nitrate [periplasm] => H2O [periplasm] + Menaquinone 8 [cytosol] + Nitrite [periplasm] | several | - | - | -
NO2rPuqpp: Ammonia-forming cytochrome c nitrite reductase, periplasmic (Ubiquinol), periplasmatic | 2 H+ [periplasm] + Nitrite [periplasm] + 3 Ubiquinol-8 [cytosol] => 2 H2O [periplasm] + Ammonium [periplasm] + 3 Ubiquinone-8 [cytosol] | several | - | - | -
TMAOR1: Trimethylamine N-oxide reductase (menaquinol 8) | H+ + Menaquinol 8 + Trimethylamine N-oxide => H2O + Menaquinone 8 + trimethylamine | cytosol | 1.6.6.9 | (BC65_RS08500 or BC65_RS18370) and (BC65_RS18365 or BC65_RS08505) and (BC65_RS08510 or BC65_RS18360) | -
TMAOR1epp: Trimethylamine N-oxide reductase menaquinol 8 (extracellular) irreversible, periplasmatic | H+ [periplasm] + Menaquinol 8 [cytosol] + Trimethylamine N-oxide [periplasm] => H2O [periplasm] + Menaquinone 8 [cytosol] + trimethylamine [periplasm] | several | - | - | -
TMAOR2epp: Trimethylamine N-oxide reductase demethylmenaquinol 8 (extracellular), periplasmatic | 2-Demethylmenaquinol 8 [cytosol] + H+ [periplasm] + Trimethylamine N-oxide [periplasm] <=> 2-Demethylmenaquinone 8 [cytosol] + H2O [periplasm] + trimethylamine [periplasm] | several | - | - | -
HYD3: Hydrogenase (Demethylmenaquinone-8: 2 protons) | 2-Demethylmenaquinone 8 + Hydrogen => 2-Demethylmenaquinol 8 | cytosol | 1.12.99.6 | (BC65_RS06055 or BC65_RS17850) and (BC65_RS17845 or BC65_RS06070) | -
DMSOR2: Dimethyl sulfoxide reductase (Demethylmenaquinol 8) | 2-Demethylmenaquinol 8 + Dimethyl sulfoxide => 2-Demethylmenaquinone 8 + Dimethyl sulfide + H2O | cytosol | 1.8.5.3 | (BC65_RS08510 or BC65_RS18360) and (BC65_RS18370 or BC65_RS08500) and (BC65_RS18365 or BC65_RS08505) | -
NADH9: NADH dehydrogenase (demethylmenaquinone-8 & 0 protons) | 2-Demethylmenaquinone 8 + H+ + NADH => 2-Demethylmenaquinol 8 + NAD+ | cytosol | 1.6.5.3 | WP_001301763.1 or BC65_RS16845 | -
DMSORdmqpp: Dimethyl sulfoxide reductase (2-demethylmenaquinone), periplasmatic | 2-Demethylmenaquinol 8 [cytosol] + Dimethyl sulfoxide [periplasm] => 2-Demethylmenaquinone 8 [cytosol] + Dimethyl sulfide [periplasm] + H2O [periplasm] | several | - | - | -
TMAOR2: Trimethylamine N-oxide reductase (demethylmenaquinol 8) | 2-Demethylmenaquinol 8 + H+ + Trimethylamine N-oxide => 2-Demethylmenaquinone 8 + H2O + trimethylamine | cytosol | 1.6.6.9 | (BC65_RS18365 or BC65_RS08505) and (BC65_RS18370 or BC65_RS08500) and (BC65_RS08510 or BC65_RS18360) | -
NADH5: NADH dehydrogenase (ubiquinone-8 ) | H+ + NADH + Ubiquinone-8 => NAD+ + Ubiquinol-8 | cytosol | 1.6.5.3 | WP_001301763.1 or BC65_RS16845 | -
NADH6pp: NADH dehydrogenase (ubiquinone-8 & 3.5 protons), periplasmatic | 4.5 H+ [cytosol] + NADH [cytosol] + Ubiquinone-8 [cytosol] => 3.5 H+ [periplasm] + NAD+ [cytosol] + Ubiquinol-8 [cytosol] | several | - | - | -
NO3R1pp: Nitrate reductase (Ubiquinol-8), periplasmatic | 2 H+ [cytosol] + Nitrate [cytosol] + Ubiquinol-8 [cytosol] => H2O [cytosol] + 2 H+ [periplasm] + Nitrite [cytosol] + Ubiquinone-8 [cytosol] | several | - | - | -
NO3rPuqpp: Respiratory nitrate reductase, periplasmic (Ubiquinol), periplasmatic | Nitrate [periplasm] + Ubiquinol-8 [cytosol] => H2O [periplasm] + Nitrite [periplasm] + Ubiquinone-8 [cytosol] | several | - | - | -
SNG3PQOR: sn-glycerol 3-phosphate:quinone oxidoreductase | Glycerol 3-phosphate + Chinone <=> Dihydroxyacetone phosphate + Hydroquinone | cytosol | - | WP_000448121.1 | -